One subsystem of Path2Models BMID000000141915, a genome-scale metabolic model of Lactobacillus plantarum (strain JDM1): 27 reactions and 40 genes.
The model assigns no subsystems; reactions are grouped by the KEGG pathway of their KEGG reaction, so a group may be only a fragment of its pathway. Arrows are two-way because the pipeline did not curate directions.

- L-argininium(1+) + fumarate(2-) <-> (N(omega)-L-arginino)succinate(1-) in the intracellular. 2-(Nomega-L-arginino)succinate arginine-lyase (fumarate-forming) (EC 4.3.2.1), encoded by JDM1_0643 or MetaCyc_GHFY_653_MONOMER.
- H(+) + diphosphate(3-) + AMP + (N(omega)-L-arginino)succinate(1-) <-> L-citrulline zwitterion + ATP + L-aspartate(1-) in the intracellular. L-Citrulline:L-aspartate ligase (AMP-forming) (EC 6.3.4.5), encoded by JDM1_0642 or MetaCyc_GHFY_652_MONOMER.
- H(+) + L-citrulline zwitterion + phosphate <-> L-ornithinium(1+) + carbamoyl phosphate(2-) in the intracellular. Carbamoyl-phosphate:L-ornithine carbamoyltransferase (EC 2.1.3.3), encoded by JDM1_0432 or MetaCyc_GHFY_434_MONOMER.
- L-ornithinium(1+) + N-acetyl-L-glutamate(2-) <-> N(2)-acetyl-L-ornithine zwitterion + L-glutamate in the intracellular. N2-Acetyl-L-ornithine:L-glutamate N-acetyltransferase (EC 2.3.1.35), encoded by JDM1_0429 or MetaCyc_GHFY_431_MONOMER.
- 2-oxoglutarate + N(2)-acetyl-L-ornithine zwitterion <-> 2-acetamido-5-oxopentanoate + L-glutamate in the intracellular. N2-Acetyl-L-ornithine:2-oxoglutarate aminotransferase (EC 2.6.1.11), encoded by JDM1_0431 or MetaCyc_GHFY_433_MONOMER.
- H(+) + N-acetyl-L-gamma-glutamyl phosphate(3-) + NADPH <-> 2-acetamido-5-oxopentanoate + NADP(+) + phosphate in the intracellular. N-acetyl-L-glutamate-5-semialdehyde:NADP+ 5-oxidoreductase (phosphrylating) (EC 1.2.1.38), encoded by JDM1_0428 or MetaCyc_GHFY_430_MONOMER.
- H2O + NADP(+) + L-glutamate <-> H(+) + NH4(+) + 2-oxoglutarate + NADPH in the intracellular. L-Glutamate:NADP+ oxidoreductase (deaminating) (EC 1.4.1.13, 1.4.1.2, 1.4.1.3, 1.4.1.4), encoded by JDM1_1013 or MetaCyc_GHFY_1034_MONOMER.
- H2O + NAD(+) + L-glutamate <-> H(+) + NADH(2-) + NH4(+) + 2-oxoglutarate in the intracellular. L-glutamate:NAD+ oxidoreductase (deaminating) (EC 1.4.1.2, 1.4.1.3, 1.4.1.4), encoded by JDM1_1013 or MetaCyc_GHFY_1034_MONOMER.
- H(+) + H(+) + NADH(2-) + (S)-1-pyrroline-5-carboxylate <-> L-proline + NAD(+) in the intracellular. L-Proline:NAD+ 5-oxidoreductase (EC 1.5.1.2, 1.5.99.8), encoded by JDM1_0458.
- H(+) + H(+) + NADH(2-) + 1-pyrroline-3-hydroxy-5-carboxylate <-> NAD(+) + trans-4-hydroxy-L-proline zwitterion in the intracellular. trans-4-Hydroxy-L-proline:NAD+ 5-oxidoreductase (EC 1.5.1.12, 1.5.1.2), encoded by JDM1_0458.
- H(+) + H(+) + NADPH + 1-pyrroline-3-hydroxy-5-carboxylate <-> NADP(+) + trans-4-hydroxy-L-proline zwitterion in the intracellular. trans-4-Hydroxy-L-proline:NADP+ 5-oxidoreductase (EC 1.5.1.12, 1.5.1.2), encoded by JDM1_0458.
- H(+) + FADH2 + 1-pyrroline-3-hydroxy-5-carboxylate <-> trans-4-hydroxy-L-proline zwitterion + FAD in the intracellular. trans-4-Hydroxy-L-proline:(acceptor) oxidoreductase (EC 1.5.-.-, 1.5.1.12, 1.5.99.8), encoded by JDM1_0458.
- 2 H(+) + (S)-1-pyrroline-5-carboxylate + NADPH <-> L-proline + NADP(+) in the intracellular. L-Proline:NADP+ 5-oxidoreductase (EC 1.5.1.2), encoded by JDM1_0458 or MetaCyc_GHFY_467_MONOMER.
- H(+) + L-gamma-glutamyl phosphate(2-) + NADPH <-> L-glutamic 5-semialdehyde zwitterion + NADP(+) + phosphate in the intracellular. L-glutamate-5-semialdehyde:NADP+ 5-oxidoreductase (phosphorylating) (EC 1.2.1.41), encoded by JDM1_0016 or MetaCyc_GHFY_16_MONOMER.
- H(+) + H2O + (S)-1-pyrroline-5-carboxylate <-> L-glutamic 5-semialdehyde zwitterion in the intracellular. R03314, no gene assigned.
- H2O + a peptide <-> L-proline + a peptide in the intracellular. R00135 (EC 3.4.11.5), encoded by JDM1_0093 or JDM1_0094 or JDM1_0711 or JDM1_2340.
- H(+) + AH2 + (S)-1-pyrroline-5-carboxylate <-> L-proline + an oxidized electron acceptor in the intracellular. L-proline:(acceptor) oxidoreductase (EC 1.5.99.8), encoded by JDM1_0458.
- H(+) + L-glutamine zwitterion + ADP + phosphate <-> NH4(+) + ATP + L-glutamate in the intracellular. L-Glutamate:ammonia ligase (ADP-forming) (EC 6.3.1.2), encoded by JDM1_1325 or MetaCyc_GHFY_1364_MONOMER.
- H(+) + CoA + N-acetyl-L-glutamate(2-) <-> acetyl-CoA(4-) + L-glutamate in the intracellular. acetyl-CoA:L-glutamate N-acetyltransferase (EC 2.1.4.1, 2.3.1.1), encoded by JDM1_0429 or MetaCyc_GHFY_431_MONOMER.
- ATP + L-glutamate <-> L-gamma-glutamyl phosphate(2-) + ADP in the intracellular. ATP:L-glutamate 5-phosphotransferase (EC 2.7.2.11), encoded by JDM1_0015 or MetaCyc_GHFY_15_MONOMER.
- H2O + L-glutamine zwitterion <-> NH4(+) + L-glutamate in the intracellular. L-Glutamine amidohydrolase (EC 1.4.1.13, 1.4.7.1, 3.5.1.2, 3.5.1.38, 4.3.3.6, 6.3.5.4, 6.3.5.5), encoded by JDM1_1325 or MetaCyc_GHFY_428_MONOMER or MetaCyc_GHFY_429_MONOMER or MetaCyc_GHFY_806_MONOMER or MetaCyc_GHFY_825_MONOMER or MetaCyc_GHFY_1539_MONOMER or MetaCyc_GHFY_1540_MONOMER or MetaCyc_GHFY_2235_MONOMER or MetaCyc_GHFY_2236_MONOMER or MetaCyc_GHFY_2534_MONOMER.
- 2 H(+) + carbamoyl phosphate(2-) + ADP <-> CO(2) + NH4(+) + ATP in the intracellular. ATP:carbamate phosphotransferase (EC 2.7.2.2), no gene assigned.
- 3 H(+) + carbamoyl phosphate(2-) + 2 ADP + phosphate <-> CO(2) + NH4(+) + H2O + 2 ATP in the intracellular. Carbon-dioxide:ammonia ligase (ADP-forming,carbamate-phosphorylating) (EC 6.3.4.16), encoded by MetaCyc_GHFY_428_MONOMER or MetaCyc_GHFY_429_MONOMER or MetaCyc_GHFY_1539_MONOMER or MetaCyc_GHFY_1540_MONOMER or MetaCyc_GHFY_2235_MONOMER or MetaCyc_GHFY_2236_MONOMER.
- H2O + 4-guanidiniumylbutanamide(1+) <-> 4-guanidinobutanoic acid zwitterion + NH4(+) in the intracellular. 4-Guanidinobutanamide amidohydrolase (EC 3.5.1.4), encoded by MetaCyc_GHFY_91_MONOMER.
- H2O + N(2)-acetyl-L-ornithine zwitterion <-> L-ornithinium(1+) + acetate in the intracellular. N2-Acetyl-L-ornithine amidohydrolase (EC 3.5.1.14, 3.5.1.16), encoded by JDM1_0429 or MetaCyc_GHFY_2366_MONOMER.
- ATP + N-acetyl-L-glutamate(2-) <-> N-acetyl-L-gamma-glutamyl phosphate(3-) + ADP in the intracellular. ATP:N-acetyl-L-glutamate 5-phosphotransferase (EC 2.7.2.8), encoded by JDM1_0430 or MetaCyc_GHFY_432_MONOMER.
- pyruvate + glyoxylate <-> D-4-hydroxy-2-oxoglutarate in the intracellular. D-4-Hydroxy-2-oxoglutarate glyoxylate-lyase (EC 4.1.1.3, 4.1.2.14, 4.1.3.16), encoded by JDM1_0578.

Subsystem: Arginine and proline metabolism